Pyrimidine metabolism in Bacteroides caccae CL03T12C61
Subsystem of 997873.77 (emmamglass/PATHGENN), a genome-scale metabolic model of Bacteroides caccae CL03T12C61. It holds 62 reactions and 55 genes.
The model file names no subsystems; reactions are grouped by the subsystem or pathway that their identifiers have in BiGG, VMH, KEGG or MetaCyc, so a group may be only a fragment of its pathway.
The model names genes by KEGG entries, such as bcac:CGC64_05530. These are probably homologs, not this organism's own genes.

- Orotidylic acid + PPi + H+ ⇌ PRPP + Orotate in the cytosol. OPRT (EC 2.4.2.10), encoded by bcac:CGC64_05530 or shv:AAT16_05525.
- Uracil + PRPP → PPi + H+ + UMP in the cytosol. UMP diphosphorylase (EC 2.4.2.9), encoded by bcac:CGC64_02315.
- ITP + Uridine ⇌ IDP + H+ + UMP in the cytosol. ITP:uridine 5'-phosphotransferase (EC 2.7.1.48), encoded by bcac:CGC64_09795 or bcac:CGC64_01260.
- ITP + Cytidine ⇌ CMP + H+ + IDP in the cytosol. ITP:cytidine 5'-phosphotransferase (EC 2.7.1.48), encoded by bcac:CGC64_09795 or bcac:CGC64_01260.
- dUTP + Uridine ⇌ dUDP + H+ + UMP in the cytosol. dUTP:uridine 5'-phosphotransferase (EC 2.7.1.48), encoded by bcac:CGC64_09795 or bcac:CGC64_01260.
- dGTP + Uridine ⇌ dGDP + H+ + UMP in the cytosol. dGTP:uridine 5'-phosphotransferase (EC 2.7.1.48), encoded by bcac:CGC64_09795 or bcac:CGC64_01260.
- GTP + Uridine ⇌ GDP + H+ + UMP in the cytosol. GTP:uridine 5'-phosphotransferase (EC 2.7.1.48), encoded by bcac:CGC64_09795 or bcac:CGC64_01260.
- UTP + Uridine ⇌ UDP + H+ + UMP in the cytosol. UTP:uridine 5'-phosphotransferase (EC 2.7.1.48), encoded by bcac:CGC64_09795 or bcac:CGC64_01260.
- Uridine + dCTP ⇌ H+ + UMP + dCDP in the cytosol. dCTP:uridine 5'-phosphotransferase (EC 2.7.1.48), encoded by bcac:CGC64_09795 or bcac:CGC64_01260.
- Uridine + TTP ⇌ H+ + UMP + dTDP in the cytosol. dTTP:uridine 5'-phosphotransferase (EC 2.7.1.48), encoded by bcac:CGC64_09795 or bcac:CGC64_01260.
- ATP + Uridine ⇌ ADP + H+ + UMP in the cytosol. ATP:uridine 5'-phosphotransferase (EC 2.7.1.48), encoded by bcac:CGC64_09795 or bcac:CGC64_01260.
- dATP + Uridine ⇌ H+ + UMP + dADP in the cytosol. dATP:uridine 5'-phosphotransferase (EC 2.7.1.48), encoded by bcac:CGC64_09795 or bcac:CGC64_01260.
- ATP + H+ + UMP ⇌ ADP + UDP in the cytosol. Ump Kinase (EC 2.7.4.14, 2.7.4.22, 2.7.4.4), encoded by bcac:CGC64_00350 or bcac:CGC64_18170 or csh:Closa_2028.
- H2O + UMP → Phosphate + Uridine in the cytosol. Rxnqt-4150 (EC 3.1.3.5), encoded by bcac:CGC64_06820 or bcac:CGC64_00445 or dun:FDZ78_08885 or hip:CGSHiEE_04680 or bcac:CGC64_01120.
- H2O + H+ + Cytidine ⇌ NH3 + Uridine in the cytosol. Cytidine Deaminase (EC 3.5.4.5), encoded by bcac:CGC64_15945.
- Phosphate + Uridine ⇌ Uracil + Ribose 1-phosphate in the cytosol. Uridine:Phosphate Alpha-D-Ribosyltransferase (EC 2.4.2.2, 2.4.2.3), encoded by bcac:CGC64_08915.
- Phosphate + Deoxyuridine ⇌ Uracil + deoxyribose-1-phosphate in the cytosol. deoxyuridine:orthophosphate 2-deoxy-D-ribosyltransferase (EC 2.4.2.1, 2.4.2.23, 2.4.2.3), encoded by bcac:CGC64_17335 or bcac:CGC64_08915.
- dATP + Cytidine ⇌ dADP + CMP + H+ in the cytosol. dATP:cytidine 5'-phosphotransferase (EC 2.7.1.48), encoded by bcac:CGC64_09795 or bcac:CGC64_01260.
- TTP + Cytidine ⇌ dTDP + CMP + H+ in the cytosol. dTTP:cytidine 5'-phosphotransferase (EC 2.7.1.48), encoded by bcac:CGC64_09795 or bcac:CGC64_01260.
- ATP + dTDP ⇌ ADP + TTP in the cytosol. Dtdp Phosphotransferase (EC 2.7.4.6), encoded by bcac:CGC64_06330.
- ATP + H+ + dTMP ⇌ ADP + dTDP in the cytosol. ATP:dTMP phosphotransferase (EC 2.7.4.12, 2.7.4.13, 2.7.4.9), no gene assigned.
- dCTP + Cytidine ⇌ dCDP + CMP + H+ in the cytosol. dCTP:cytidine 5'-phosphotransferase (EC 2.7.1.48), encoded by bcac:CGC64_09795 or bcac:CGC64_01260.
- ATP + H+ + dCMP ⇌ ADP + dCDP in the cytosol. Cytidylate Kinase (EC 2.7.4.14, 2.7.4.25), encoded by bcac:CGC64_18170 or csh:Closa_2028.
- CDP + trdrd ⇌ H2O + dCDP + trdox in the cytosol. 2'-Deoxycytidine diphosphate:oxidized-thioredoxin 2'-oxidoreductase (EC 1.17.4.1), encoded by bcac:CGC64_00015 or pbq:C3V37_05905.
- ATP + dCDP ⇌ ADP + dCTP in the cytosol. Dcdp Phosphotransferase (EC 2.7.4.6), encoded by bcac:CGC64_06330.
- trdox + NADPH + H+ ⇌ trdrd + NADP in the cytosol. Thioredoxin Reductase (Nadph) (EC 1.6.4.5, 1.8.1.9), encoded by mthn:4412656_02447 or celz:E5225_00100 or tfa:BW733_11380 or rha:RHA1_ro08878 or bcac:CGC64_07940 or msao:MYCSP_12190 or riv:Riv7116_3851 or mgro:FZ046_18450 or kol:Kole_0306 or goq:ACH46_10195 or mkn:MKAN_27165.
- UDP + trdrd ⇌ H2O + dUDP + trdox in the cytosol. 2'-Deoxyuridine 5'-diphosphate:oxidized-thioredoxin (EC 1.17.4.1), encoded by bcac:CGC64_00015 or pbq:C3V37_05905.
- dUTP + Cytidine ⇌ CMP + H+ + dUDP in the cytosol. dUTP:cytidine 5'-phosphotransferase (EC 2.7.1.48), encoded by bcac:CGC64_09795 or bcac:CGC64_01260.
- ATP + dUDP ⇌ ADP + dUTP in the cytosol. Dudp Phosphotransferase (EC 2.7.4.6), encoded by bcac:CGC64_06330.
- H2O + dUTP → dUMP + PPi + 2 H+ in the cytosol. Dutp Pyrophosphatase (EC 3.6.1.19, 3.6.1.23), encoded by bcac:CGC64_03325 or bcac:CGC64_04915 or ntr:B0W44_04475 or bth:BT_4350.
- dCMP + H2O + H+ ⇌ NH3 + dUMP in the cytosol. Dcmp Aminohydrolase (EC 3.5.4.12), encoded by bcac:CGC64_07640.
- 5-10-Methylenetetrahydrofolate + dUMP → dTMP + Dihydrofolate in the cytosol. 5,10-Methylenetetrahydrofolate:dUMP C-methyltransferase (EC 2.1.1.45), encoded by bcac:CGC64_18095.
- H2O + dTMP → Thymidine + Phosphate in the cytosol. 5'-nucleotidase (dTMP) (EC 3.1.3.35, 3.1.3.5), encoded by bcac:CGC64_06820 or bcac:CGC64_00445 or dun:FDZ78_08885 or hip:CGSHiEE_04680 or bcac:CGC64_01120.
- Thymidine + ATP ⇌ dTMP + ADP + H+ in the cytosol. ATP:thymidine 5'-phosphotransferase (EC 2.7.1.21), encoded by bcac:CGC64_00480.
- H2O + dUMP → Phosphate + Deoxyuridine in the cytosol. 5'-Nucleotidase (Dump) (EC 3.1.3.5), encoded by bcac:CGC64_06820 or bcac:CGC64_00445 or dun:FDZ78_08885 or hip:CGSHiEE_04680 or bcac:CGC64_01120.
- Deoxycytidine + H2O + H+ ⇌ Deoxyuridine + NH3 in the cytosol. Deoxycytidine aminohydrolase (EC 3.5.4.14, 3.5.4.5), encoded by bcac:CGC64_15945.
- ATP + Deoxyuridine ⇌ ADP + H+ + dUMP in the cytosol. ATP:deoxyuridine 5'-phosphotransferase (EC 2.7.1.21), encoded by bcac:CGC64_00480.
- dGTP + Cytidine ⇌ CMP + H+ + dGDP in the cytosol. dGTP:cytidine 5'-phosphotransferase (EC 2.7.1.48), encoded by bcac:CGC64_09795 or bcac:CGC64_01260.
- NAD + S-Dihydroorotate ⇌ NADH + H+ + Orotate in the cytosol. (S)-Dihydroorotate:Nad+ Oxidoreductase (EC 1.3.1.14, 1.3.3.2), encoded by tsu:Tresu_2513 or bcac:CGC64_13715.
- H2O + 2 ATP + L-Glutamine + H2CO3 → 2 ADP + Phosphate + L-Glutamate + 2 H+ + Carbamoylphosphate in the cytosol. CARBPSYN-RXN (EC 6.3.5.5), encoded by bcac:CGC64_14280 or haxi:HAALTHF_04080n or bcac:CGC64_14275 or bcac:CGC64_06070.
- Carbamoylphosphate + L-Aspartate → Phosphate + H+ + N-Carbamoyl-L-aspartate in the cytosol. ASPCARBTRANS-RXN (EC 2.1.3.2), encoded by bcac:CGC64_12715 or bcac:CGC64_12720.
- N-Carbamoyl-L-aspartate + H+ ⇌ H2O + S-Dihydroorotate in the cytosol. Dihydroorotase (EC 3.5.2.3), encoded by bcac:CGC64_10065.
- S-Dihydroorotate + O2 → H2O2 + Orotate in the cytosol. Dihydroorotate Dehydrogenase (Ambiguous) (EC 1.3.3.1, 1.3.98.1), encoded by ldb:Ldb1530 or bcac:CGC64_14885.
- ATP + CMP + H+ ⇌ CDP + ADP in the cytosol. Cytidylate Kinase (EC 2.7.4.14, 2.7.4.25), encoded by bcac:CGC64_18170 or csh:Closa_2028.
- ATP + CDP ⇌ ADP + CTP in the cytosol. ATP:CDP phosphotransferase (EC 2.7.4.6), encoded by bcac:CGC64_06330.
- 2',3'-Cyclic UMP + H2O ⇌ 3'-UMP + H+ in the cytosol. 2',3'-Cyclic UMP 3'-nucleotidohydrolase (EC 3.1.4.16), encoded by bcac:CGC64_11245.
- H2O + 3'-UMP → Phosphate + Uridine in the cytosol. 3'-nucleotidase (3'-UMP) (EC 3.1.3.6), encoded by bcac:CGC64_11245.
- 2',3'-Cyclic CMP + H2O ⇌ 3'-CMP + H+ in the cytosol. 2',3'-Cyclic CMP 3'-nucleotidohydrolase (EC 3.1.4.16), encoded by bcac:CGC64_11245.
- H2O + 3'-CMP → Phosphate + Cytidine in the cytosol. 3'-nucleotidase (3'-cMP) (EC 3.1.3.6), encoded by bcac:CGC64_11245.
- UTP + Cytidine ⇌ UDP + CMP + H+ in the cytosol. UTP:cytidine 5'-phosphotransferase (EC 2.7.1.48), encoded by bcac:CGC64_09795 or bcac:CGC64_01260.
- ATP + Cytidine ⇌ ADP + CMP + H+ in the cytosol. ATP:cytidine 5'-phosphotransferase (EC 2.7.1.-, 2.7.1.213, 2.7.1.48), encoded by bcac:CGC64_09795 or mfc:BRM9_1693 or bcac:CGC64_01260.
- GTP + Cytidine ⇌ GDP + CMP + H+ in the cytosol. GTP:cytidine 5'-phosphotransferase (EC 2.7.1.-, 2.7.1.48), encoded by bcac:CGC64_09795 or bcac:CGC64_01260.
- H2O + dCMP → Phosphate + Deoxycytidine in the cytosol. 5'-Nucleotidase (Dcmp) (EC 3.1.3.-, 3.1.3.5), encoded by bcac:CGC64_06820 or bcac:CGC64_00445 or dun:FDZ78_08885 or hip:CGSHiEE_04680 or bcac:CGC64_01120.
- H2O + CMP → Phosphate + Cytidine in the cytosol. Cytidine-5'-Monophosphate Phosphohydrolase (EC 3.1.3.5, 3.1.3.91), encoded by bcac:CGC64_06820 or bcac:CGC64_00445 or dun:FDZ78_08885 or hip:CGSHiEE_04680 or bcac:CGC64_01120.
- 5-Methylcytosine + H2O + H+ ⇌ Thymine + NH3 in the cytosol. 5-Methylcytosine aminohydrolase (EC 3.5.4.1), encoded by loki:Lokiarch_40350.
- Cytosine + H2O + H+ → NH3 + Uracil in the cytosol. Cytosine aminohydrolase (EC 3.5.4.1), encoded by loki:Lokiarch_40350.
- ATP + UDP ⇌ ADP + UTP in the cytosol. ATP:UDP phosphotransferase (EC 2.7.4.6), encoded by bcac:CGC64_06330.
- H2O + ATP + L-Glutamine + UTP → ADP + Phosphate + L-Glutamate + CTP + 2 H+ in the cytosol. CTP synthase (EC 6.3.4.2), encoded by hhm:BN341_18130 or bcac:CGC64_11930.
- ATP + NH3 + UTP → ADP + Phosphate + CTP + 2 H+ in the cytosol. Utp:Ammonia Ligase (Adp-Forming) (EC 6.3.4.2), encoded by hhm:BN341_18130 or bcac:CGC64_11930.
- 2'-Deoxy-5-hydroxymethylcytidine-5'-diphosphate + ATP ⇌ 2'-Deoxy-5-hydroxymethylcytidine-5'-triphosphate + ADP in the cytosol. Atp:2'-Deoxy-5-Hydroxymethylcytidine-5'-Diphosphate Phosphotransferase (EC 2.7.4.6), encoded by bcac:CGC64_06330.
- Hydracrylic acid + NADP ⇌ 3-Oxopropanoate + NADPH + H+ in the cytosol. 3-Hydroxypropionate:Nadp+ Oxidoreductase (EC 1.1.1.-, 1.1.1.298), encoded by bcac:CGC64_10395.
- H+ + Orotidylic acid → CO2 + UMP in the cytosol. ODCase (EC 4.1.1.23), encoded by bxy:BXY_33100.